A KEGG organism pathway
Organism: Octadecabacter sp. SW4 (Prokaryotes > Bacteria > Alphaproteobacteria > Octadecabacter) (part 2 of 2)
Genes are placed on KEGG's reference pathway by orthology. The organism may not use every step.

Further reactions
D-Galacturonate <=> D-Tagaturonate (R01983, EC 5.3.1.12). Catalysed by glucuronate isomerase: uxaC (FTO60_03115).
3-Oxopropanoate <=> Acetyl-CoA. 3-Oxopropanoate + CoA + NAD+ <=> Acetyl-CoA + CO2 + NADH + H+ (R00705, EC 1.2.1.18, 1.2.1.27). Catalysed by malonate-semialdehyde dehydrogenase (acetylating) / methylmalonate-semialdehyde dehydrogenase: FTO60_08625.
3-Oxopropanoate <=> Acetyl-CoA. 3-Oxopropanoate + CoA + NADP+ <=> Acetyl-CoA + CO2 + NADPH + H+ (R00706, EC 1.2.1.18). Catalysed by malonate-semialdehyde dehydrogenase (acetylating) / methylmalonate-semialdehyde dehydrogenase: FTO60_08625.
D-Fructose 6-phosphate <=> D-Fructose 1,6-bisphosphate. ATP + D-Fructose 6-phosphate <=> ADP + D-Fructose 1,6-bisphosphate (R00756, EC 2.7.1.11). Catalysed by 6-phosphofructokinase 2: FTO60_03330.
6-Phospho-D-gluconate <=> 2-Dehydro-3-deoxy-6-phospho-D-gluconate. 6-Phospho-D-gluconate <=> 2-Dehydro-3-deoxy-6-phospho-D-gluconate + H2O (R02036, EC 4.2.1.12). Catalysed by phosphogluconate dehydratase: FTO60_09070.
Oxaloacetate <=> Phosphoenolpyruvate. ATP + Oxaloacetate <=> ADP + Phosphoenolpyruvate + CO2 (R00341, EC 4.1.1.49). Catalysed by phosphoenolpyruvate carboxykinase (ATP): FTO60_01350.
Sulfate <=> Adenylyl sulfate. ATP + Sulfate <=> Diphosphate + Adenylyl sulfate (R00529, EC 2.7.7.4). Catalysed by sulfate adenylyltransferase: FTO60_13080.
3'-Phosphoadenylyl sulfate <=> Sulfite. Thioredoxin + 3'-Phosphoadenylyl sulfate <=> Thioredoxin disulfide + Sulfite + Adenosine 3',5'-bisphosphate (R02021, EC 1.8.4.8). Catalysed by phosphoadenosine phosphosulfate reductase: FTO60_06355.
Sulfite <=> Hydrogen sulfide. Hydrogen sulfide + 3 NADP+ + 3 H2O <=> Sulfite + 3 NADPH + 3 H+ (R00858, EC 1.8.1.2). Catalysed by sulfite reductase (NADPH) hemoprotein beta-component: FTO60_06360.
2-Oxo-2,3-dihydrofuran-5-acetate <=> 3-Oxoadipate. 2-Oxo-2,3-dihydrofuran-5-acetate + H2O <=> 3-Oxoadipate (R02991, EC 3.1.1.24). Catalysed by 3-oxoadipate enol-lactonase: pcaD (FTO60_03600).
Ectoine <=> N(alpha)-Acetyl-L-2,4-diaminobutyrate. Ectoine + H2O <=> N(alpha)-Acetyl-L-2,4-diaminobutyrate (R09800, EC 3.5.4.44). Catalysed by ectoine hydrolase: FTO60_07550.
Nitrate <=> Nitrite. Nitrate + Hydroquinone <=> Nitrite + Quinone + H2O (R09497, EC 1.7.5.1). Catalysed by nitrate reductase / nitrite oxidoreductase, alpha subunit: FTO60_06660; nitrate reductase / nitrite oxidoreductase, beta subunit: narH; nitrate reductase gamma subunit: narI.
Thiosulfate <=> Sulfate. Thiosulfate + 5 H2O + 8 Ferricytochrome c <=> 2 Sulfate + 8 Ferrocytochrome c + 10 H+ (R10151). Catalysed by L-cysteine S-thiosulfotransferase: soxA (FTO60_10310); L-cysteine S-thiosulfotransferase: soxX (FTO60_10325); S-sulfosulfanyl-L-cysteine sulfohydrolase: soxB (FTO60_10305); sulfane dehydrogenase subunit SoxC: soxC (FTO60_10300); sulfur-oxidizing protein SoxY: soxY (FTO60_10320); sulfur-oxidizing protein SoxZ: soxZ (FTO60_10315); S-disulfanyl-L-cysteine oxidoreductase SoxD: FTO60_10295.
Hydrogen sulfide <=> Sulfur. Hydrogen sulfide + 2 Ferricytochrome c <=> Sulfur + 2 Ferrocytochrome c + 2 H+ (R09499, EC 1.8.2.3). Catalysed by sulfide dehydrogenase [flavocytochrome c] flavoprotein chain: FTO60_10285.
(Z)-But-2-ene-1,2,3-tricarboxylate <=> (2S,3R)-3-Hydroxybutane-1,2,3-tricarboxylate. (2S,3R)-3-Hydroxybutane-1,2,3-tricarboxylate <=> (Z)-But-2-ene-1,2,3-tricarboxylate + H2O (R04425, EC 4.2.1.99). Catalysed by aconitate hydratase A / 2-methylisocitrate dehydratase: acnA.
Acetaldehyde <=> Acetate. Acetaldehyde + NAD+ + H2O <=> Acetate + NADH + H+ (R00710, EC 1.2.1.3). Catalysed by aldehyde dehydrogenase (NAD+): FTO60_02850, FTO60_10185, FTO60_15085.
Glycolate <=> Glyoxylate. Glycolate + NADP+ <=> Glyoxylate + NADPH + H+ (R00465, EC 1.1.1.79). Catalysed by glyoxylate/hydroxypyruvate reductase: FTO60_03270.
Glycolate <=> Glyoxylate. Glycolate + Oxygen <=> Glyoxylate + Hydrogen peroxide (R00475, EC 1.1.3.15). Catalysed by glycolate dehydrogenase FAD-linked subunit: FTO60_02700; glycolate dehydrogenase FAD-binding subunit: glcE (FTO60_02695); glycolate dehydrogenase iron-sulfur subunit: glcF (FTO60_02690).
Glycolate <=> Glyoxylate. Glycolate + Acceptor <=> Glyoxylate + Reduced acceptor (R00476, EC 1.1.99.14). Catalysed by glycolate dehydrogenase FAD-linked subunit: FTO60_02700; glycolate dehydrogenase FAD-binding subunit: glcE; glycolate dehydrogenase iron-sulfur subunit: glcF.
Glycolate <=> Glyoxylate. Glycolate + NAD+ <=> Glyoxylate + NADH + H+ (R00717, EC 1.1.1.26). Catalysed by glyoxylate reductase: FTO60_13455.
(S)-Malate <=> Glyoxylate. (S)-Malate + CoA <=> Acetyl-CoA + H2O + Glyoxylate (R00472, EC 2.3.3.9). Catalysed by malate synthase: FTO60_05510.
Pyruvate <=> Phosphoenolpyruvate. ATP + Pyruvate <=> ADP + Phosphoenolpyruvate (R00200, EC 2.7.1.40). Catalysed by pyruvate kinase: pyk (FTO60_14155).
Pyruvate <=> Acetyl-CoA. Pyruvate + CoA + NAD+ <=> Acetyl-CoA + CO2 + NADH + H+ (R00209, EC 1.2.1.104). Catalysed by pyruvate dehydrogenase E1 component subunit alpha: pdhA (FTO60_09250); pyruvate dehydrogenase E1 component subunit beta: FTO60_09255; dihydrolipoyl dehydrogenase: lpdA (FTO60_02600), lpdA (FTO60_02930), lpdA (FTO60_08660); pyruvate dehydrogenase E2 component (dihydrolipoyllysine-residue acetyltransferase): FTO60_06205, FTO60_09260.
Pyruvate + Succinate semialdehyde <=> 2,4-Dihydroxyhept-2-enedioate. Succinate semialdehyde + Pyruvate <=> 2,4-Dihydroxyhept-2-enedioate (R01647, EC 4.1.2.52). Catalysed by 4-hydroxy-2-oxoheptanedioate aldolase: FTO60_07270.
Succinate semialdehyde <=> Succinate. Succinate semialdehyde + NAD+ + H2O <=> Succinate + NADH + H+ (R00713, EC 1.2.1.16). Catalysed by succinate-semialdehyde dehydrogenase / glutarate-semialdehyde dehydrogenase: FTO60_02610, FTO60_02770.
Succinate semialdehyde <=> Succinate. Succinate semialdehyde + NADP+ + H2O <=> Succinate + NADPH + H+ (R00714, EC 1.2.1.16, 1.2.1.79). Catalysed by succinate-semialdehyde dehydrogenase / glutarate-semialdehyde dehydrogenase: FTO60_02610, FTO60_02770.
(S)-3-Hydroxybutanoyl-CoA <=> Acetoacetyl-CoA. (S)-3-Hydroxybutanoyl-CoA + NADP+ <=> Acetoacetyl-CoA + NADPH + H+ (R01976, EC 1.1.1.157). Catalysed by 3-hydroxybutyryl-CoA dehydrogenase: FTO60_01530.
L-Glutamate <=> L-Glutamine. 2 L-Glutamate + NADP+ <=> L-Glutamine + 2-Oxoglutarate + NADPH + H+ (R00114, EC 1.4.1.13). Catalysed by glutamate synthase (NADPH) large chain: gltB; glutamate synthase (NADPH) small chain: FTO60_15705.
L-Glutamate <=> 2-Oxoglutarate. L-Glutamate + NAD+ + H2O <=> 2-Oxoglutarate + Ammonia + NADH + H+ (R00243, EC 1.4.1.3). Catalysed by glutamate dehydrogenase (NAD(P)+): FTO60_04410.
2-Oxoglutarate <=> Succinyl-CoA. 2-Oxoglutarate + CoA + NAD+ <=> Succinyl-CoA + CO2 + NADH + H+ (R08549, EC 1.2.1.105). Catalysed by 2-oxoglutarate dehydrogenase E1 component: FTO60_02950; dihydrolipoyl dehydrogenase: lpdA; 2-oxoglutarate dehydrogenase E2 component (dihydrolipoamide succinyltransferase): odhB (FTO60_02945).
L-Glutamate <=> L-Glutamyl-tRNA(Glu). tRNA(Glu) + L-Glutamate + ATP <=> L-Glutamyl-tRNA(Glu) + Diphosphate + AMP (R05578, EC 6.1.1.17). Catalysed by glutamyl-tRNA synthetase: FTO60_03340, FTO60_08460.
5-Aminolevulinate <=> Porphobilinogen. 2 5-Aminolevulinate <=> Porphobilinogen + 2 H2O (R00036, EC 4.2.1.24). Catalysed by porphobilinogen synthase: hemB (FTO60_07435).
Porphobilinogen <=> Hydroxymethylbilane. 4 Porphobilinogen + H2O <=> Hydroxymethylbilane + 4 Ammonia (R00084, EC 2.5.1.61). Catalysed by hydroxymethylbilane synthase: hemC (FTO60_13880).
Hydroxymethylbilane <=> Uroporphyrinogen III. Hydroxymethylbilane <=> Uroporphyrinogen III + H2O (R03165, EC 4.2.1.75). Catalysed by uroporphyrinogen-III synthase: FTO60_16235.
Uroporphyrinogen III <=> Precorrin 2. 2 S-Adenosyl-L-methionine + Uroporphyrinogen III <=> 2 S-Adenosyl-L-homocysteine + Precorrin 2 (R03194, EC 2.1.1.107). Catalysed by uroporphyrin-III C-methyltransferase / precorrin-2 dehydrogenase / sirohydrochlorin ferrochelatase: cobA (FTO60_06370), cobA (FTO60_06605); uroporphyrin-III C-methyltransferase: cobA (FTO60_08130).
Precorrin 2 <=> Sirohydrochlorin. Precorrin 2 + NAD+ <=> Sirohydrochlorin + NADH + H+ (R03947, EC 1.3.1.76). Catalysed by uroporphyrin-III C-methyltransferase / precorrin-2 dehydrogenase / sirohydrochlorin ferrochelatase: cobA.
3-Phospho-D-glycerate <=> 3-Phosphonooxypyruvate. 3-Phospho-D-glycerate + NAD+ <=> 3-Phosphonooxypyruvate + NADH + H+ (R01513, EC 1.1.1.95). Catalysed by D-3-phosphoglycerate dehydrogenase / 2-oxoglutarate reductase: FTO60_00160, FTO60_01420, FTO60_03705.
D-Ribose 5-phosphate <=> 5-Phospho-alpha-D-ribose 1-diphosphate. ATP + D-Ribose 5-phosphate <=> AMP + 5-Phospho-alpha-D-ribose 1-diphosphate (R01049, EC 2.7.6.1). Catalysed by ribose-phosphate pyrophosphokinase: FTO60_13185.
D-Lysine <=> 6-Amino-2-oxohexanoate. D-Lysine + 2-Oxo acid <=> 6-Amino-2-oxohexanoate + D-Amino acid (R02851, EC 2.6.1.21). Catalysed by D-alanine transaminase: FTO60_14170.
L-Serine <=> O-Acetyl-L-serine. L-Serine + Acetyl-CoA <=> O-Acetyl-L-serine + CoA (R00586, EC 2.3.1.30). Catalysed by serine O-acetyltransferase: cysE (FTO60_09265).
Hydrogen sulfide + O-Acetyl-L-serine <=> Acetate + L-Cysteine. O-Acetyl-L-serine + Hydrogen sulfide <=> L-Cysteine + Acetate (R00897, EC 2.5.1.47). Catalysed by cysteine synthase: FTO60_06935.
L-Serine <=> 5,10-Methylenetetrahydromethanopterin. L-Serine + 5,6,7,8-Tetrahydromethanopterin <=> 5,10-Methylenetetrahydromethanopterin + Glycine + H2O (R09099, EC 2.1.2.1). Catalysed by glycine hydroxymethyltransferase: FTO60_03775, FTO60_11895.
2-Phospho-D-glycerate <=> 3-Phospho-D-glycerate (R01518, EC 5.4.2.12). Catalysed by 2,3-bisphosphoglycerate-independent phosphoglycerate mutase: FTO60_00335.
alpha-D-Glucose 6-phosphate <=> beta-D-Fructose 6-phosphate (R02740, EC 5.3.1.9). Catalysed by glucose-6-phosphate isomerase: FTO60_08090.
Benzene-1,2,4-triol <=> 2-Maleylacetate. Benzene-1,2,4-triol + Oxygen <=> 2-Maleylacetate (R03891, EC 1.13.11.37). Catalysed by hydroxyquinol 1,2-dioxygenase: FTO60_04065.
Benzene-1,2,4-triol <=> 3-Hydroxy-cis,cis-muconate. Benzene-1,2,4-triol + Oxygen <=> 3-Hydroxy-cis,cis-muconate (R04061, EC 1.13.11.37). Catalysed by hydroxyquinol 1,2-dioxygenase: FTO60_04065.
3-Fumarylpyruvate <=> Fumarate + Pyruvate. 3-Fumarylpyruvate + H2O <=> Fumarate + Pyruvate (R01085, EC 3.7.1.20). Catalysed by fumarylpyruvate hydrolase: FTO60_13920.
Formate <=> CO2. Formate + NAD+ <=> H+ + CO2 + NADH (R00519, EC 1.17.1.9). Catalysed by formate dehydrogenase major subunit: FTO60_05870; formate dehydrogenase iron-sulfur subunit: FTO60_05865; formate dehydrogenase subunit delta: FTO60_05880; formate dehydrogenase subunit gamma: FTO60_05860.
2,3-Dihydroxytoluene <=> 2-Hydroxy-6-keto-2,4-heptadienoate. 2,3-Dihydroxytoluene + Oxygen <=> 2-Hydroxy-6-keto-2,4-heptadienoate (R04089, EC 1.13.11.2). Catalysed by catechol 2,3-dioxygenase: FTO60_13595.
S-(Hydroxymethyl)glutathione <=> S-Formylglutathione. S-(Hydroxymethyl)glutathione + NAD+ <=> S-Formylglutathione + NADH + H+ (R06983, EC 1.1.1.284). Catalysed by S-(hydroxymethyl)glutathione dehydrogenase / alcohol dehydrogenase: FTO60_00525.
S-Formylglutathione <=> Formate. S-Formylglutathione + H2O <=> Formate + Glutathione (R00527, EC 3.1.2.12). Catalysed by S-formylglutathione hydrolase: fghA (FTO60_00555).
N-Methyl-L-glutamate <=> Formaldehyde. N-Methyl-L-glutamate + Acceptor + H2O <=> L-Glutamate + Formaldehyde + Reduced acceptor (R00609, EC 1.5.99.5). Catalysed by methylglutamate dehydrogenase subunit A: FTO60_04420; methylglutamate dehydrogenase subunit B: FTO60_04425; methylglutamate dehydrogenase subunit D: FTO60_04435.
D-Gluconic acid <=> 6-Phospho-D-gluconate. ATP + D-Gluconic acid <=> ADP + 6-Phospho-D-gluconate (R01737, EC 2.7.1.12). Catalysed by gluconokinase: FTO60_00260.
2-Dehydro-3-deoxy-D-gluconate <=> (4S)-4,6-Dihydroxy-2,5-dioxohexanoate. 2-Dehydro-3-deoxy-D-gluconate + NAD+ <=> (4S)-4,6-Dihydroxy-2,5-dioxohexanoate + NADH + H+ (R01542, EC 1.1.1.127). Catalysed by 2-dehydro-3-deoxy-D-gluconate 5-dehydrogenase: kduD (FTO60_01225).
L-Aspartate 4-semialdehyde <=> (2S,4S)-4-Hydroxy-2,3,4,5-tetrahydrodipicolinate. L-Aspartate 4-semialdehyde + Pyruvate <=> (2S,4S)-4-Hydroxy-2,3,4,5-tetrahydrodipicolinate + H2O (R10147, EC 4.3.3.7). Catalysed by 4-hydroxy-tetrahydrodipicolinate synthase: FTO60_00795.
5-Hydroxyectoine <=> (2S,3S)-2-Acetamido-3-hydroxy-4-aminobutyrate. 5-Hydroxyectoine + H2O <=> (2S,3S)-2-Acetamido-3-hydroxy-4-aminobutyrate (R13638, EC 3.5.4.44). Catalysed by ectoine hydrolase: FTO60_07550.
3-Hydroxypimeloyl-CoA <=> 3-Oxopimeloyl-CoA. 3-Hydroxypimeloyl-CoA + NAD+ <=> 3-Oxopimeloyl-CoA + NADH + H+ (R05305, EC 1.1.1.35). Catalysed by 3-hydroxyacyl-CoA dehydrogenase: FTO60_05780.
Xanthine <=> Urate. Xanthine + NAD+ + H2O <=> Urate + NADH + H+ (R02103, EC 1.17.1.4). Catalysed by xanthine dehydrogenase small subunit: FTO60_13380; xanthine dehydrogenase large subunit: xdhB (FTO60_13385).
5-Hydroxyisourate <=> 5-Hydroxy-2-oxo-4-ureido-2,5-dihydro-1H-imidazole-5-carboxylate. 5-Hydroxyisourate + H2O <=> 5-Hydroxy-2-oxo-4-ureido-2,5-dihydro-1H-imidazole-5-carboxylate (R06601, EC 3.5.2.17). Catalysed by 5-hydroxyisourate hydrolase: uraH (FTO60_12325).
(S)-Allantoin <=> Allantoate. (S)-Allantoin + H2O <=> Allantoate (R02425, EC 3.5.2.5). Catalysed by allantoinase: puuE (FTO60_12320).
Urea <=> HCO3- + Ammonia. Urea + 2 H2O <=> HCO3- + 2 Ammonia (R13420, EC 3.5.1.5). Catalysed by urease subunit alpha: ureC (FTO60_02105); urease subunit beta: FTO60_02100; urease subunit gamma: FTO60_02095.
Ammonia <=> L-Glutamine. ATP + L-Glutamate + Ammonia <=> ADP + Orthophosphate + L-Glutamine (R00253, EC 6.3.1.2). Catalysed by glutamine synthetase: FTO60_00945, FTO60_04860, glnA (FTO60_09470), FTO60_10145.
(S)-Ureidoglycine <=> (S)-Ureidoglycolate. (S)-Ureidoglycine + H2O <=> (S)-Ureidoglycolate + Ammonia (R05554, EC 3.5.3.26). Catalysed by (S)-ureidoglycine aminohydrolase: FTO60_12275.
3'-Phosphoadenylyl sulfate <=> Adenylyl sulfate. 3'-Phosphoadenylyl sulfate + H2O <=> Adenylyl sulfate + Orthophosphate (R00508, EC 3.1.3.7). Catalysed by 3'(2'), 5'-bisphosphate nucleotidase: cysQ (FTO60_15795).
Sulfite <=> Sulfate. Sulfite + Quinone + H2O <=> Sulfate + Hydroquinone (R11487, EC 1.8.5.6). Catalysed by sulfite dehydrogenase (quinone) subunit SoeA: FTO60_13815; sulfite dehydrogenase (quinone) subunit SoeB: FTO60_13830; sulfite dehydrogenase (quinone) subunit SoeC: FTO60_13835.
O-Succinyl-L-homoserine + Hydrogen sulfide <=> L-Homocysteine + Succinate (R01288, EC 2.5.1.48, 2.5.1.-). Catalysed by cystathionine gamma-synthase: FTO60_08695; O-succinylhomoserine sulfhydrylase: FTO60_10860.
Hydrogen sulfide <=> Polysulfide. n Hydrogen sulfide + n Quinone <=> Polysulfide + n Hydroquinone (R10152, EC 1.8.5.4). Catalysed by sulfide:quinone oxidoreductase: FTO60_10130.
Thiosulfate <=> Sulfite. Thiosulfate + Cyanide ion <=> Sulfite + Thiocyanate (R01931, EC 2.8.1.1). Catalysed by thiosulfate/3-mercaptopyruvate sulfurtransferase: sseA (FTO60_00765).
Carbamoyl phosphate <=> Ammonia + CO2. ATP + Ammonia + HCO3- <=> ADP + Carbamoyl phosphate + H2O (R00150, EC 2.7.2.2). Catalysed by carbamate kinase: arcC (FTO60_05955).
D-Glucose 1-phosphate <=> UDP-glucose. UTP + D-Glucose 1-phosphate <=> Diphosphate + UDP-glucose (R00289, EC 2.7.7.9). Catalysed by UTP--glucose-1-phosphate uridylyltransferase: galU (FTO60_15780).
UDP-glucose <=> UDP-glucuronate. UDP-glucose + H2O + 2 NAD+ <=> UDP-glucuronate + 2 NADH + 2 H+ (R00286, EC 1.1.1.22). Catalysed by UDPglucose 6-dehydrogenase: FTO60_15295.
O-Phospho-L-serine <=> L-Serine. O-Phospho-L-serine + H2O <=> L-Serine + Orthophosphate (R00582, EC 3.1.3.3). Catalysed by phosphoserine phosphatase: serB (FTO60_00175).
(R)-Lactate <=> Pyruvate. (R)-Lactate + NAD+ <=> Pyruvate + NADH + H+ (R00704, EC 1.1.1.28). Catalysed by D-lactate dehydrogenase: FTO60_08860.
Ethanol <=> Acetaldehyde. Ethanol + NAD+ <=> Acetaldehyde + NADH + H+ (R00754, EC 1.1.1.1). Catalysed by S-(hydroxymethyl)glutathione dehydrogenase / alcohol dehydrogenase: FTO60_00525; alcohol dehydrogenase, propanol-preferring: FTO60_06190.
D-Fructose 1-phosphate <=> Glycerone phosphate. D-Fructose 1-phosphate <=> Glycerone phosphate + D-Glyceraldehyde (R02568, EC 4.1.2.13). Catalysed by fructose-bisphosphate aldolase, class I: FTO60_09215; fructose-bisphosphate aldolase, class II: FTO60_03045.
alpha-D-Glucose <=> beta-D-Glucose (R01602, EC 5.1.3.3). Catalysed by aldose 1-epimerase: FTO60_13860.
beta-D-Glucose <=> beta-D-Glucose 6-phosphate. ATP + beta-D-Glucose <=> ADP + beta-D-Glucose 6-phosphate (R01600, EC 2.7.1.2). Catalysed by glucokinase: FTO60_08035.
alpha-D-Glucose <=> alpha-D-Glucose 6-phosphate. ATP + alpha-D-Glucose <=> ADP + alpha-D-Glucose 6-phosphate (R01786, EC 2.7.1.2). Catalysed by glucokinase: FTO60_08035.
D-Glucose 1-phosphate <=> alpha-D-Glucose 6-phosphate (R00959, EC 5.4.2.2). Catalysed by phosphoglucomutase: FTO60_10230.
Butanal <=> Butanoyl-CoA. Butanal + CoA + NAD+ <=> Butanoyl-CoA + NADH + H+ (R01172, EC 1.2.1.10). Catalysed by acetaldehyde dehydrogenase: FTO60_10565.
myo-Inositol <=> 2,4,6/3,5-Pentahydroxycyclohexanone. myo-Inositol + NAD+ <=> 2,4,6/3,5-Pentahydroxycyclohexanone + NADH + H+ (R01183, EC 1.1.1.18). Catalysed by myo-inositol 2-dehydrogenase / D-chiro-inositol 1-dehydrogenase: iolG (FTO60_03040), FTO60_03165.
2,4,6/3,5-Pentahydroxycyclohexanone <=> 3D-3,5/4-Trihydroxycyclohexane-1,2-dione. 2,4,6/3,5-Pentahydroxycyclohexanone <=> 3D-3,5/4-Trihydroxycyclohexane-1,2-dione + H2O (R02782, EC 4.2.1.44). Catalysed by inosose dehydratase: FTO60_03075.
3D-3,5/4-Trihydroxycyclohexane-1,2-dione <=> 5-Deoxy-D-glucuronate. 3D-3,5/4-Trihydroxycyclohexane-1,2-dione + H2O <=> 5-Deoxy-D-glucuronate (R08603, EC 3.7.1.22). Catalysed by 3D-(3,5/4)-trihydroxycyclohexane-1,2-dione acylhydrolase (decyclizing): iolD (FTO60_03065).
5-Deoxy-D-glucuronate <=> 2-Deoxy-5-keto-D-gluconic acid (R08503, EC 5.3.1.30). Catalysed by 5-deoxy-glucuronate isomerase: FTO60_03050.
2-Deoxy-5-keto-D-gluconic acid <=> 2-Deoxy-5-keto-D-gluconic acid 6-phosphate. 2-Deoxy-5-keto-D-gluconic acid + ATP <=> 2-Deoxy-5-keto-D-gluconic acid 6-phosphate + ADP (R05661, EC 2.7.1.92). Catalysed by 5-dehydro-2-deoxygluconokinase: iolC (FTO60_03055).
D-Glucuronate <=> D-Fructuronate (R01482, EC 5.3.1.12). Catalysed by glucuronate isomerase: uxaC.
Pyridoxamine <=> Pyridoxal. Pyridoxamine + H2O + Oxygen <=> Pyridoxal + Ammonia + Hydrogen peroxide (R01710, EC 1.4.3.5). Catalysed by pyridoxamine 5'-phosphate oxidase: pdxH (FTO60_08335).
Pyridoxine <=> Pyridoxal. Pyridoxine + Oxygen <=> Pyridoxal + Hydrogen peroxide (R01711, EC 1.4.3.5). Catalysed by pyridoxamine 5'-phosphate oxidase: pdxH.
O-Phospho-L-homoserine <=> L-Threonine. O-Phospho-L-homoserine + H2O <=> L-Threonine + Orthophosphate (R01466, EC 4.2.3.1). Catalysed by threonine synthase: FTO60_11940.
L-Threonine <=> Glycine. L-Threonine <=> Glycine + Acetaldehyde (R00751, EC 4.1.2.48). Catalysed by threonine aldolase: FTO60_13175.
L-Homoserine <=> L-Aspartate 4-semialdehyde. L-Homoserine + NAD+ <=> L-Aspartate 4-semialdehyde + NADH + H+ (R01773, EC 1.1.1.3). Catalysed by homoserine dehydrogenase: FTO60_04375.
L-Homoserine <=> L-Aspartate 4-semialdehyde. L-Homoserine + NADP+ <=> L-Aspartate 4-semialdehyde + NADPH + H+ (R01775, EC 1.1.1.3). Catalysed by homoserine dehydrogenase: FTO60_04375.
L-Homoserine <=> O-Succinyl-L-homoserine. Succinyl-CoA + L-Homoserine <=> CoA + O-Succinyl-L-homoserine (R01777, EC 2.3.1.46). Catalysed by homoserine O-succinyltransferase/O-acetyltransferase: FTO60_07825.
2,4-Diketo-3-deoxy-L-fuconate <=> (S)-Lactate. 2,4-Diketo-3-deoxy-L-fuconate + H2O <=> (S)-Lactate + Pyruvate (R10691, EC 3.7.1.26). Catalysed by 2,4-didehydro-3-deoxy-L-rhamnonate hydrolase: FTO60_03700.
D-Mannonate <=> D-Fructuronate. D-Mannonate + NAD+ <=> D-Fructuronate + NADH + H+ (R02454, EC 1.1.1.57). Catalysed by fructuronate reductase: FTO60_03110.
(4R,7R)-4-Isopropenyl-7-methyl-2-oxo-oxepanone <=> (3R)-6-Hydroxy-3-isopropenyl-heptanoate. (4R,7R)-4-Isopropenyl-7-methyl-2-oxo-oxepanone + H2O <=> (3R)-6-Hydroxy-3-isopropenyl-heptanoate (R06390, EC 3.1.1.83). Catalysed by epsilon-lactone hydrolase: FTO60_13530.
epsilon-Caprolactone <=> 6-Hydroxyhexanoic acid. epsilon-Caprolactone + H2O <=> 6-Hydroxyhexanoic acid (R03751, EC 3.1.1.83). Catalysed by epsilon-lactone hydrolase: FTO60_13530.
N-Succinyl-LL-2,6-diaminoheptanedioate <=> LL-2,6-Diaminoheptanedioate. N-Succinyl-LL-2,6-diaminoheptanedioate + H2O <=> Succinate + LL-2,6-Diaminoheptanedioate (R02734, EC 3.5.1.18). Catalysed by succinyl-diaminopimelate desuccinylase: dapE (FTO60_00295).
LL-2,6-Diaminoheptanedioate <=> meso-2,6-Diaminoheptanedioate (R02735, EC 5.1.1.7). Catalysed by diaminopimelate epimerase: FTO60_15495.
meso-2,6-Diaminoheptanedioate <=> L-Lysine. meso-2,6-Diaminoheptanedioate <=> L-Lysine + CO2 (R00451, EC 4.1.1.20). Catalysed by diaminopimelate decarboxylase: lysA (FTO60_14235).
2-Carboxy-2,5-dihydro-5-oxofuran-2-acetate <=> 2-Oxo-2,3-dihydrofuran-5-acetate. 2-Carboxy-2,5-dihydro-5-oxofuran-2-acetate <=> 2-Oxo-2,3-dihydrofuran-5-acetate + CO2 (R03470, EC 4.1.1.44). Catalysed by 4-carboxymuconolactone decarboxylase: FTO60_09875.
3-Hydroxy-3-(4-methylpent-3-en-1-yl)glutaryl-CoA <=> 7-Methyl-3-oxo-6-octenoyl-CoA. 3-Hydroxy-3-(4-methylpent-3-en-1-yl)glutaryl-CoA <=> 7-Methyl-3-oxo-6-octenoyl-CoA + Acetate (R08090, EC 4.1.3.4). Catalysed by hydroxymethylglutaryl-CoA lyase: FTO60_04325.
O-Phospho-L-serine <=> 3-Phosphonooxypyruvate. O-Phospho-L-serine + 2-Oxoglutarate <=> 3-Phosphonooxypyruvate + L-Glutamate (R04173, EC 2.6.1.52). Catalysed by phosphoserine aminotransferase: FTO60_00165.
2,3,4,5-Tetrahydrodipicolinate <=> (2S,4S)-4-Hydroxy-2,3,4,5-tetrahydrodipicolinate. 2,3,4,5-Tetrahydrodipicolinate + NAD+ + H2O <=> (2S,4S)-4-Hydroxy-2,3,4,5-tetrahydrodipicolinate + NADH + H+ (R04198, EC 1.17.1.8). Catalysed by 4-hydroxy-tetrahydrodipicolinate reductase: FTO60_15000.
2,3,4,5-Tetrahydrodipicolinate <=> (2S,4S)-4-Hydroxy-2,3,4,5-tetrahydrodipicolinate. 2,3,4,5-Tetrahydrodipicolinate + NADP+ + H2O <=> (2S,4S)-4-Hydroxy-2,3,4,5-tetrahydrodipicolinate + NADPH + H+ (R04199, EC 1.17.1.8). Catalysed by 4-hydroxy-tetrahydrodipicolinate reductase: FTO60_15000.
2,3,4,5-Tetrahydrodipicolinate <=> N-Succinyl-2-L-amino-6-oxoheptanedioate. Succinyl-CoA + 2,3,4,5-Tetrahydrodipicolinate + H2O <=> CoA + N-Succinyl-2-L-amino-6-oxoheptanedioate (R04365, EC 2.3.1.117). Catalysed by 2,3,4,5-tetrahydropyridine-2,6-dicarboxylate N-succinyltransferase: dapD (FTO60_00270).
N-Succinyl-LL-2,6-diaminoheptanedioate <=> N-Succinyl-2-L-amino-6-oxoheptanedioate. N-Succinyl-LL-2,6-diaminoheptanedioate + 2-Oxoglutarate <=> N-Succinyl-2-L-amino-6-oxoheptanedioate + L-Glutamate (R04475, EC 2.6.1.17). Catalysed by acetylornithine/N-succinyldiaminopimelate aminotransferase: FTO60_12780.
3-Sulfocatechol <=> 2-Hydroxymuconate. 3-Sulfocatechol + Oxygen + H2O <=> 2-Hydroxymuconate + Sulfite (R07795, EC 1.13.11.2). Catalysed by catechol 2,3-dioxygenase: FTO60_13595.
Chloroacetaldehyde <=> Chloroacetic acid. Chloroacetaldehyde + NAD+ + H2O <=> Chloroacetic acid + NADH + H+ (R05286, EC 1.2.1.3). Catalysed by aldehyde dehydrogenase (NAD+): FTO60_02850, FTO60_10185, FTO60_15085.
Chloroacetic acid <=> Glycolate. Chloroacetic acid + H2O <=> Glycolate + Hydrochloric acid (R05287, EC 3.8.1.2). Catalysed by 2-haloacid dehalogenase: FTO60_00570, FTO60_03625.
trans-3-Chloro-2-propene-1-ol <=> trans-3-Chloroallyl aldehyde. trans-3-Chloro-2-propene-1-ol + NAD+ <=> trans-3-Chloroallyl aldehyde + NADH + H+ (R05233, EC 1.1.1.1). Catalysed by S-(hydroxymethyl)glutathione dehydrogenase / alcohol dehydrogenase: FTO60_00525; alcohol dehydrogenase, propanol-preferring: FTO60_06190.
trans-3-Chloroallyl aldehyde <=> trans-3-Chloroacrylic acid. trans-3-Chloroallyl aldehyde + H2O <=> trans-3-Chloroacrylic acid + 2 H+ (R05237, EC 1.2.1.3). Catalysed by aldehyde dehydrogenase (NAD+): FTO60_02850, FTO60_10185, FTO60_15085.
cis-3-Chloro-2-propene-1-ol <=> cis-3-Chloroallyl aldehyde. cis-3-Chloro-2-propene-1-ol + NAD+ <=> cis-3-Chloroallyl aldehyde + NADH + H+ (R05234, EC 1.1.1.1). Catalysed by S-(hydroxymethyl)glutathione dehydrogenase / alcohol dehydrogenase: FTO60_00525; alcohol dehydrogenase, propanol-preferring: FTO60_06190.
cis-3-Chloroallyl aldehyde <=> cis-3-Chloroacrylic acid. cis-3-Chloroallyl aldehyde + H2O <=> cis-3-Chloroacrylic acid + 2 H+ (R05238, EC 1.2.1.3). Catalysed by aldehyde dehydrogenase (NAD+): FTO60_02850, FTO60_10185, FTO60_15085.
3-Vinylcatechol <=> 2-Hydroxy-6-oxoocta-2,4,7-trienoate. 3-Vinylcatechol + Oxygen <=> 2-Hydroxy-6-oxoocta-2,4,7-trienoate (R05404, EC 1.13.11.2). Catalysed by catechol 2,3-dioxygenase: FTO60_13595.
2-Hydroxy-6-oxoocta-2,4,7-trienoate <=> 2-Hydroxy-2,4-pentadienoate + Acrylic acid. 2-Hydroxy-6-oxoocta-2,4,7-trienoate + H2O <=> 2-Hydroxy-2,4-pentadienoate + Acrylic acid (R05362, EC 3.7.1.9). Catalysed by 2-hydroxymuconate-semialdehyde hydrolase: FTO60_10545.
Phenylpropanoate <=> cis-3-(Carboxy-ethyl)-3,5-cyclo-hexadiene-1,2-diol. Phenylpropanoate + Oxygen + NADH + H+ <=> cis-3-(Carboxy-ethyl)-3,5-cyclo-hexadiene-1,2-diol + NAD+ (R06782, EC 1.14.12.19). Catalysed by 3-phenylpropionate/trans-cinnamate dioxygenase ferredoxin reductase component: FTO60_00685.
4-Chlorocatechol <=> 5-Chloro-2-hydroxymuconic semialdehyde. 4-Chlorocatechol + Oxygen <=> 5-Chloro-2-hydroxymuconic semialdehyde (R05406, EC 1.13.11.2). Catalysed by catechol 2,3-dioxygenase: FTO60_13595.
D-Mannonate <=> 2-Dehydro-3-deoxy-D-gluconate. D-Mannonate <=> 2-Dehydro-3-deoxy-D-gluconate + H2O (R05606, EC 4.2.1.8). Catalysed by mannonate dehydratase: uxuA (FTO60_03160); mannonate dehydratase: FTO60_01235.
(4S,7R)-4-Isopropenyl-7-methyl-2-oxo-oxepanone <=> (3S)-6-Hydroxy-3-isopropenyl-heptanoate. (4S,7R)-4-Isopropenyl-7-methyl-2-oxo-oxepanone + H2O <=> (3S)-6-Hydroxy-3-isopropenyl-heptanoate (R06392, EC 3.1.1.83). Catalysed by epsilon-lactone hydrolase: FTO60_13530.
1-Hydroxymethylnaphthalene <=> 1-Naphthaldehyde. 1-Hydroxymethylnaphthalene + NAD+ <=> 1-Naphthaldehyde + NADH + H+ (R06917, EC 1.1.1.1). Catalysed by S-(hydroxymethyl)glutathione dehydrogenase / alcohol dehydrogenase: FTO60_00525; alcohol dehydrogenase, propanol-preferring: FTO60_06190.
(2-Naphthyl)methanol <=> 2-Naphthaldehyde. (2-Naphthyl)methanol + NAD+ <=> 2-Naphthaldehyde + NADH + H+ (R06927, EC 1.1.1.1). Catalysed by S-(hydroxymethyl)glutathione dehydrogenase / alcohol dehydrogenase: FTO60_00525; alcohol dehydrogenase, propanol-preferring: FTO60_06190.
2,4-Diamino-6-nitrotoluene <=> 2,4-Diamino-6-hydroxylaminotoluene (R08034, EC 1.12.99.6). Catalysed by uptake hydrogenase small subunit: FTO60_16810; uptake hydrogenase large subunit: FTO60_16815.
D-erythro-3-Hydroxyaspartate <=> Glyoxylate + Glycine. D-erythro-3-Hydroxyaspartate <=> Glycine + Glyoxylate (R09718, EC 4.1.3.41). Catalysed by 3-hydroxy-D-aspartate aldolase: FTO60_12295.
1D-chiro-Inositol <=> 1-Keto-D-chiro-inositol. 1D-chiro-Inositol + NAD+ <=> 1-Keto-D-chiro-inositol + NADH + H+ (R09951, EC 1.1.1.369). Catalysed by myo-inositol 2-dehydrogenase / D-chiro-inositol 1-dehydrogenase: iolG, FTO60_03165.

Other genes on the map
kduI (FTO60_01135): 5-dehydro-4-deoxy-D-glucuronate isomerase [K01815; EC 5.3.1.17]
FTO60_05010: 2Fe-2S iron-sulfur cluster binding domain-containing protein [K04755]
FTO60_01185: cupin domain-containing protein [K26933; EC 4.2.99.25]

This pathway is Microbial metabolism in diverse environments - Octadecabacter sp. SW4.
KEGG pathway oct01120

Modules complete in this genome
Pentose phosphate pathway, non-oxidative phase, fructose-6P => ribose-5P (M00007)
Ethylmalonyl pathway (M00373)
Assimilatory nitrate reduction, nitrate => ammonia (M00531)
Sulfur oxidation, SOX system, thiosulfate => sulfate (M00595)
Catechol meta-cleavage, catechol => acetyl-CoA / 4-methylcatechol => propanoyl-CoA (M00569)
Phosphate acetyltransferase-acetate kinase pathway, acetyl-CoA => acetate (M00579)
CAM (Crassulacean acid metabolism), light (M00169)
